Organism: Ochrobactrum intermedium LMG 3301
Category: Metabolic
Propagated by homology from PW001043

Description:
Phospholipids are membrane components in E. coli. The major phospholipids of E. coli are phosphatidylethanolamine, phosphatidylglycerol, and cardiolipin. All phospholipids contain sn-glycerol-3-phosphate esterified with fatty acids at the sn-1 and sn-2 positions. The reaction starts from a glycerone phosphate (dihydroxyacetone phosphate) produced in glycolysis. The glycerone phosphate is transformed into an sn-glycerol 3-phosphate (glycerol 3 phosphate) by NADPH-driven glycerol-3-phosphate dehydrogenase. sn-Glycerol 3-phosphate is transformed to a 1-acyl-sn-glycerol 3-phosphate (lysophosphatidic acid). This can be achieved by an sn-glycerol-3-phosphate acyltransferase that interacts either with a long-chain acyl-CoA or with an acyl-[acp]. The 1-acyl-sn-glycerol 3-phosphate is transformed into a 1,2-diacyl-sn-glycerol 3-phosphate (phosphatidic acid) through a 1-acylglycerol-3-phosphate O-acyltransferase. This compound is then converted into a CPD-diacylglycerol through a CTP phosphatidate cytididyltransferase. CPD-diacylglycerol can be transformed either into an L-1-phosphatidylserine or an L-1-phosphatidylglycerol-phosphate through a phosphatidylserine synthase or a phosphatidylglycerophosphate synthase, respectively. The L-1-phosphatidylserine transforms into L-1-phosphatidylethanolamine through a phosphatidylserine decarboxylase. On the other hand, L-1-phosphatidylglycerol-phosphate gets transformed into an L-1-phosphatidyl-glycerol through a phosphatidylglycerophosphatase. These 2 products combine to produce a cardiolipin and an ethanolamine. The L-1 phosphatidyl-glycerol can also interact with cardiolipin synthase resulting in a glycerol and a cardiolipin.

Pathway: Phospholipid Biosynthesis CL(14:0/16:1(9Z)/19:0cycw7/14:0) (PW618111)